# Mycolic acid biosynthesis - Clostridium beijerinckii NCIMB 14988
KEGG pathway cbei00074
Organism: Clostridium beijerinckii NCIMB 14988 (Prokaryotes > Bacteria > Clostridia > Clostridium)
The steps and any description are KEGG's general ones. This genome's genes are matched to them by orthology.
Class: Metabolism > Lipid metabolism

Reactions:
  Malonyl-CoA + Acyl-carrier protein => Malonyl-[acyl-carrier protein]. Malonyl-CoA + Acyl-carrier protein <=> CoA + Malonyl-[acyl-carrier protein] (R01626, EC 2.3.1.39). Catalysed by [acyl-carrier-protein] S-malonyltransferase: LF65_01126.
  Apo-[acyl-carrier protein] => Acyl-carrier protein. CoA + Apo-[acyl-carrier protein] <=> Adenosine 3',5'-bisphosphate + Acyl-carrier protein (R01625, EC 2.7.8.7). Catalysed by holo-[acyl-carrier protein] synthase: LF65_05480.
